Reactions with no subsystem in Lactobacillus delbrueckii subsp. indicus DSM 15996 (part 2 of 2)
Subsystem of Lactobacillus delbrueckii subsp. indicus DSM 15996 (Tjmoutinho/Lactobacillus), a genome-scale metabolic model of Lactobacillus delbrueckii subsp. indicus DSM 15996. It holds 262 reactions and 182 genes.

reaction | equation | compartment | EC | gene rule | PMID
8-methyl-3-oxo-decanoyl-ACP:NADP+ oxidoreductase | NADPH + H+ + 8-methyl-3-oxo-decanoyl-ACP → NADP + 8-methyl-3-hydroxy-decanoyl-ACP | cytosol | 1.1.1.0 | - | -
8-methyl-3-hydroxy-decanoyl-ACP hydro-lyase | 8-methyl-3-hydroxy-decanoyl-ACP → H2O + 8-methyl-trans-dec-2-enoyl-ACP | cytosol | 4.2.1.0 | - | -
8-methyl-trans-dec-2-enoyl-ACP:NAD+ oxidoreductase (A-specific) | NADH + H+ + 8-methyl-trans-dec-2-enoyl-ACP → NAD + 8-methyl-decanoyl-ACP | cytosol | 1.3.1.0 | 1423824_._3_._peg_._445 | -
8-methyl-decanoyl-ACP:malonyl-[acyl-carrier-protein] C-acyltransferase (decarboxylating) | Malonyl-acyl-carrierprotein- + 8-methyl-decanoyl-ACP → CO2 + ACP + 10-methyl-3-oxo-dodecanoyl-ACP | cytosol | 2.3.1.0 | 1423824_._3_._peg_._435 and 1423824_._3_._peg_._439 | -
10-methyl-3-oxo-dodecanoyl-ACP:NADP+ oxidoreductase | NADPH + H+ + 10-methyl-3-oxo-dodecanoyl-ACP → NADP + 10-methyl-3-hydroxy-dodecanoyl-ACP | cytosol | 1.1.1.0 | - | -
10-methyl-3-hydroxy-dodecanoyl-ACP hydro-lyase | 10-methyl-3-hydroxy-dodecanoyl-ACP → H2O + 10-methyl-trans-dodec-2-enoyl-ACP | cytosol | 4.2.1.0 | - | -
10-methyl-trans-dodec-2-enoyl-ACP:NAD+ oxidoreductase (A-specific) | NADH + H+ + 10-methyl-trans-dodec-2-enoyl-ACP → NAD + 10-methyl-dodecanoyl-ACP | cytosol | 1.3.1.0 | 1423824_._3_._peg_._445 | -
10-methyl-dodecanoyl-ACP:malonyl-[acyl-carrier-protein] C-acyltransferase (decarboxylating) | Malonyl-acyl-carrierprotein- + 10-methyl-dodecanoyl-ACP → CO2 + ACP + 12-methyl-3-oxo-tetra-decanoyl-ACP | cytosol | 2.3.1.0 | 1423824_._3_._peg_._435 and 1423824_._3_._peg_._439 | -
12-methyl-3-oxo-tetra-decanoyl-ACP:NADP+ oxidoreductase | NADPH + H+ + 12-methyl-3-oxo-tetra-decanoyl-ACP → NADP + 12-methyl-3-hydroxy-tetra-decanoyl-ACP | cytosol | 1.1.1.0 | - | -
12-methyl-3-hydroxy-tetra-decanoyl-ACP hydro-lyase | 12-methyl-3-hydroxy-tetra-decanoyl-ACP → H2O + 12-methyl-trans-tetra-dec-2-enoyl-ACP | cytosol | 4.2.1.0 | - | -
12-methyl-trans-tetra-dec-2-enoyl-ACP:NAD+ oxidoreductase (A-specific) | NADH + H+ + 12-methyl-trans-tetra-dec-2-enoyl-ACP → NAD + 12-methyl-tetra-decanoyl-ACP | cytosol | 1.3.1.0 | 1423824_._3_._peg_._445 | -
12-methyl-tetra-decanoyl-ACP:malonyl-[acyl-carrier-protein] C-acyltransferase (decarboxylating) | Malonyl-acyl-carrierprotein- + 12-methyl-tetra-decanoyl-ACP → CO2 + ACP + 14-methyl-3-oxo-hexa-decanoyl-ACP | cytosol | 2.3.1.0 | 1423824_._3_._peg_._435 and 1423824_._3_._peg_._439 | -
14-methyl-3-oxo-hexa-decanoyl-ACP:NADP+ oxidoreductase | NADPH + H+ + 14-methyl-3-oxo-hexa-decanoyl-ACP → NADP + 14-methyl-3-hydroxy-hexa-decanoyl-ACP | cytosol | 1.1.1.0 | - | -
14-methyl-3-hydroxy-hexa-decanoyl-ACP hydro-lyase | 14-methyl-3-hydroxy-hexa-decanoyl-ACP → H2O + 14-methyl-trans-hexa-dec-2-enoyl-ACP | cytosol | 4.2.1.0 | - | -
14-methyl-trans-hexa-dec-2-enoyl-ACP:NAD+ oxidoreductase (A-specific) | NADH + H+ + 14-methyl-trans-hexa-dec-2-enoyl-ACP → NAD + 14-methyl-hexa-decanoyl-ACP | cytosol | 1.3.1.0 | 1423824_._3_._peg_._445 | -
DNA replication | → DNA replication | cytosol | - | (1423824_._3_._peg_._649 or 1423824_._3_._peg_._805) and 1423824_._3_._peg_._1066 and 1423824_._3_._peg_._1092 and 1423824_._3_._peg_._1198 and 1423824_._3_._peg_._1369 and 1423824_._3_._peg_._1786 and 1423824_._3_._peg_._351 and 1423824_._3_._peg_._633 and 1423824_._3_._peg_._641 and 1423824_._3_._peg_._642 and 1423824_._3_._peg_._69 and 1423824_._3_._peg_._70 and 1423824_._3_._peg_._73 and 1423824_._3_._peg_._74 and 1423824_._3_._peg_._76 and 1423824_._3_._peg_._788 and 1423824_._3_._peg_._794 and 1423824_._3_._peg_._894 and 1423824_._3_._peg_._895 | -
ATP:guanidinoethyyl-methyl-phosphate phosphotransferase | ATP + Guanidinoethyl methyl phosphate ⇌ ADP + H+ + N'-Phosphoguanidinoethyl methyl phosphate | cytosol | 2.7.3.7 | 1423824_._3_._peg_._997 | -
ATP:D-ribose-5-phosphate 1-phosphotransferase | ATP + H+ + ribose-5-phosphate ⇌ ADP + Ribose 1,5-bisphosphate | cytosol | 2.7.1.18 | 1423824_._3_._peg_._1270 | -
isohexadecanoyl-phosphatidate cytidylyltransferase | CTP + 1,2-diisohexadecanoyl-sn-glycerol 3-phosphate ⇌ PPi + H+ + CDP-1,2-diisohexadecanoylglycerol | cytosol | 2.7.7.41 | 1423824_._3_._peg_._1616 | -
rxn03463 | CMP-N-acetylneuraminate + GT1a ⇌ CMP + H+ + GQ1 | cytosol | 2.4.99.8 | 1423824_._3_._peg_._1100 | -
Lactose galactohydrolase | H2O + LACT ⇌ D-Glucose + Galactose | cytosol | 3.2.1.108, 3.2.1.23 | 1423824_._3_._peg_._1845 or 1423824_._3_._peg_._1845 | -
D-glucose aldose-ketose-isomerase | D-Glucose ⇌ D-Fructose | cytosol | 5.3.1.5 | 1423824_._3_._peg_._1276 | -
ATP:D-fructose 6-phosphotransferase | ATP + D-Fructose ⇌ ADP + H+ + D-fructose-6-phosphate | cytosol | 2.7.1.1, 2.7.1.4 | 1423824_._3_._peg_._400 | -
ITP:D-fructose-6-phosphate 1-phosphotransferase | ITP + D-fructose-6-phosphate ⇌ H+ + IDP + D-fructose-1,6-bisphosphate | cytosol | 2.7.1.11 | 1423824_._3_._peg_._129 or 1423824_._3_._peg_._130 | -
UTP:D-fructose-6-phosphate 1-phosphotransferase | UTP + D-fructose-6-phosphate ⇌ UDP + H+ + D-fructose-1,6-bisphosphate | cytosol | 2.7.1.11 | 1423824_._3_._peg_._129 or 1423824_._3_._peg_._130 | -
ADP:D-fructose-6-phosphate 1-phosphotransferase | ADP + D-fructose-6-phosphate ⇌ AMP + 2 H+ + D-fructose-1,6-bisphosphate | cytosol | 2.7.1.146 | 1423824_._3_._peg_._1005 or 1423824_._3_._peg_._1378 or 1423824_._3_._peg_._1379 | -
CTP:D-fructose-6-phosphate 1-phosphotransferase | CTP + D-fructose-6-phosphate ⇌ H+ + CDP + D-fructose-1,6-bisphosphate | cytosol | 2.7.1.11 | 1423824_._3_._peg_._129 or 1423824_._3_._peg_._130 | -
D-mannose-6-phosphate aldose-ketose-isomerase | D-mannose-6-phosphate ⇌ D-fructose-6-phosphate | cytosol | 5.3.1.8 | 1423824_._3_._peg_._401 | -
D-glucose-6-phosphate aldose-ketose-isomerase | D-glucose-6-phosphate ⇌ D-fructose-6-phosphate | cytosol | 5.3.1.9 | 1423824_._3_._peg_._1276 | -
beta-D-fructose-2,6-bisphosphate 2-phosphohydrolase | H2O + D-Fructose 2,6-bisphosphate ⇌ Phosphate + 2 H+ + D-fructose-6-phosphate | cytosol | 3.1.3.46 | 1423824_._3_._peg_._1054 | -
Gal-beta1->3GalNAc-beta1->4Gal-beta1->4Glc-beta1->1'Cer galactohydrolase | H2O + GA1 ⇌ Galactose + GA2 | cytosol | 3.2.1.23 | 1423824_._3_._peg_._1845 | -
ATP:nucleoside-phosphate phosphotransferase | ATP + Nucleoside phosphate ⇌ ADP + NDP | cytosol | 2.7.4.4 | 1423824_._3_._peg_._1094 | -
CDP-diacylglycerol synthetase (n-C14:1) | CTP + 1,2-ditetradec-7-enoyl-sn-glycerol 3-phosphate ⇌ PPi + H+ + CDP-1,2-ditetradec-7-enoylglycerol | cytosol | 2.7.7.41 | 1423824_._3_._peg_._1616 | -
O3-acetyl-L-serine:thiosulfate 2-amino-2-carboxyethyltransferase (reducing, L-cysteine-forming) | H2S2O3 + O-Acetyl-L-serine + trdrd → Acetate + H+ + Sulfite + L-Cysteine + trdox | cytosol | 2.5.1.47, 2.5.1.49 | 1423824_._3_._peg_._1132 | -
rxn03185 | CMP-N-acetylneuraminate + GD1a ⇌ CMP + H+ + GT1b | cytosol | 2.4.99.8 | 1423824_._3_._peg_._1100 | -
rxn02687 | NAD + (R)-Mandelate ⇌ NADH + H+ + Benzoylformate | cytosol | 1.1.1.379, 1.2.1.- | 1423824_._3_._peg_._1608 | -
ATP:sedoheptulose 1-phosphotransferase | ATP + Volemulose ⇌ ADP + Sedoheptulose 1-phosphate | cytosol | 2.7.1.3 | 1423824_._3_._peg_._185 | -
reduced-riboflavin:NAD+ oxidoreductase | NADH + 2 H+ + Riboflavin ⇌ NAD + Reduced riboflavin | cytosol | 1.5.1.30, 1.5.1.41 | 1423824_._3_._peg_._1103 | -
NAD kinase (dTTP) | NAD + TTP ⇌ NADP + H+ + dTDP | cytosol | 2.7.1.23 | 1423824_._3_._peg_._12 | -
methionyl aminopeptidase | H2O + gly-pro-L → Glycine + L-Proline | cytosol | - | 1423824_._3_._peg_._1028 or 1423824_._3_._peg_._1107 | -
isotetradecanoyl-phosphatidate cytidylyltransferase | CTP + 1,2-diisotetradecanoyl-sn-glycerol 3-phosphate ⇌ PPi + H+ + CDP-1,2-diisotetradecanoylglycerol | cytosol | 2.7.7.41 | 1423824_._3_._peg_._1616 | -
lactate oxidation | L-Lactate + Ubiquinone-8 → Pyruvate + Ubiquinol-8 | cytosol | 1.1.2.3 | 1423824_._3_._peg_._111 or 1423824_._3_._peg_._1722 | -
Biuret amidohydrolase | H2O + H+ + Biuret ⇌ CO2 + NH3 + Urea | cytosol | 3.5.1.84 | 1423824_._3_._peg_._1207 or 1423824_._3_._peg_._1955 | -
14-methyl-trans-pentadec-2-enoyl-ACP:NAD+ oxidoreductase (A-specific) | NADH + H+ + 14-methyl-trans-pentadec-2-enoyl-ACP → NAD + 14-methyl-pentadecanoyl-ACP | cytosol | 1.3.1.0 | 1423824_._3_._peg_._445 | -
Undecaprenyl-diphospho-N-acetylmuramoyl-(N-acetylglucosamine)- | ATP + NH3 + Undecaprenyl-diphospho-N-acetylmuramoyl-(N-acetylglucosamine)-L-alanyl-D-glutamyl-L-lysyl-D-alanyl-D-alanine → ADP + Phosphate + H+ + Undecaprenyl-diphospho-N-acetylmuramoyl-(N-acetylglucosamine)-L-alanyl-D-glutaminyl-L-lysyl-D-alanyl-D-alanine | cytosol | 6.3.1.2 | 1423824_._3_._peg_._1337 | -
10-methyl-trans-undec-2-enoyl-ACP:NAD+ oxidoreductase (A-specific) | NADH + H+ + 10-methyl-trans-undec-2-enoyl-ACP → NAD + 10-methyl-undecanoyl-ACP | cytosol | 1.3.1.0 | 1423824_._3_._peg_._445 | -
10-methyl-undecanoyl-ACP:malonyl-[acyl-carrier-protein] C-acyltransferase (decarboxylating) | Malonyl-acyl-carrierprotein- + 10-methyl-undecanoyl-ACP → CO2 + ACP + 12-methyl-3-oxo-tridecanoyl-ACP | cytosol | 2.3.1.0 | 1423824_._3_._peg_._435 and 1423824_._3_._peg_._439 | -
6-methyl-trans-hept-2-enoyl-ACP:NAD+ oxidoreductase (A-specific) | NADH + H+ + 6-methyl-trans-hept-2-enoyl-ACP → NAD + 6-methyl-heptanoyl-ACP | cytosol | 1.3.1.0 | 1423824_._3_._peg_._445 | -
6-methyl-heptanoyl-ACP:malonyl-[acyl-carrier-protein] C-acyltransferase (decarboxylating) | Malonyl-acyl-carrierprotein- + 6-methyl-heptanoyl-ACP → CO2 + ACP + 8-methyl-3-oxo-nonanoyl-ACP | cytosol | 2.3.1.0 | 1423824_._3_._peg_._435 and 1423824_._3_._peg_._439 | -
guanylate kinase (GMP:dATP) | H+ + dATP + GMP ⇌ GDP + dADP | cytosol | - | 1423824_._3_._peg_._1094 | -
rxn03282 | NAD + 5beta-Cholestane-3alpha,7alpha,26-triol ⇌ NADH + H+ + 3alpha,7alpha-Dihydroxy-5beta-cholestan-26-al | cytosol | 1.1.1.1 | 1423824_._3_._peg_._1386 | -
RNA transcription | → RNA transcription | cytosol | - | (1423824_._3_._peg_._1808 or 1423824_._3_._peg_._1809 or 1423824_._3_._peg_._1810) and 1423824_._3_._peg_._1067 and 1423824_._3_._peg_._1621 and 1423824_._3_._peg_._1737 and 1423824_._3_._peg_._1738 and 1423824_._3_._peg_._276 and 1423824_._3_._peg_._277 and 1423824_._3_._peg_._310 and 1423824_._3_._peg_._67 | -
rxn11732 | NAD + 2-Hydroxyglutarate ⇌ NADH + 2-Oxoglutarate + H+ | cytosol | 1.1.1.95 | 1423824_._3_._peg_._1510 | -
(S)-alpha-hydroxyglutarate dehydrogenase | NAD + (S)-2-Hydroxyglutarate ⇌ NADH + 2-Oxoglutarate + H+ | cytosol | 1.1.1.399, 1.1.1.95 | 1423824_._3_._peg_._1510 | -
CDP-diacylglycerol synthetase (n-C12:0) | CTP + 1,2-didodecanoyl-sn-glycerol 3-phosphate ⇌ PPi + H+ + CDP-1,2-didodecanoylglycerol | cytosol | 2.7.7.41 | 1423824_._3_._peg_._1616 | -
aminopeptidase | H2O + Ala-Leu → L-Alanine + L-Leucine | cytosol | 3.4.13.18 | 1423824_._3_._peg_._1028 or 1423824_._3_._peg_._1107 | -
isotetradecanoyl-lipoteichoic acid synthesis (n=24), linked, unsubstituted | 24 CDPglycerol + Diglucosyl-1,2 diisotetradecanoylglycerol ⇌ 24 CMP + 24 H+ + Isotetradecanoyllipoteichoic acid (n=24), linked, unsubstituted | cytosol | 2.7.8.12 | 1423824_._3_._peg_._334 | -
isotetradecanoyl-lipoteichoic acid synthesis (n=24), unlinked, D-alanine substituted | 24 ATP + 24 D-Alanine + Isotetradecanoyllipoteichoic acid (n=24), linked, unsubstituted → 24 PPi + 24 AMP + 48 H+ + Isotetradecanoyllipoteichoic acid (n=24), linked, D-alanine substituted | cytosol | - | 1423824_._3_._peg_._716 | -
isotetradecanoyl-lipoteichoic acid synthesis (n=24), linked, glucose substituted | 24 UDP-glucose + Isotetradecanoyllipoteichoic acid (n=24), linked, unsubstituted ⇌ 24 UDP + Isotetradecanoyllipoteichoic acid (n=24), linked, glucose substituted | cytosol | 2.4.1.52 | 1423824_._3_._peg_._337 | -
Secondary_alcohol:NAD+ oxidoreductase | NAD + Secondary alcohol ⇌ NADH + H+ + Ketone | cytosol | 1.1.1.1 | 1423824_._3_._peg_._1386 | -
Protein biosynthesis | → Protein biosynthesis | cytosol | - | (1423824_._3_._peg_._1344 or 1423824_._3_._peg_._816) and (1423824_._3_._peg_._562 or 1423824_._3_._peg_._905 or 1423824_._3_._peg_._906) and 1423824_._3_._peg_._1055 and 1423824_._3_._peg_._1060 and 1423824_._3_._peg_._1079 and 1423824_._3_._peg_._1091 and 1423824_._3_._peg_._1108 and 1423824_._3_._peg_._1109 and 1423824_._3_._peg_._1196 and 1423824_._3_._peg_._1197 and 1423824_._3_._peg_._1221 and 1423824_._3_._peg_._1243 and 1423824_._3_._peg_._1248 and 1423824_._3_._peg_._1348 and 1423824_._3_._peg_._1349 and 1423824_._3_._peg_._1362 and 1423824_._3_._peg_._1363 and 1423824_._3_._peg_._1368 and 1423824_._3_._peg_._1407 and 1423824_._3_._peg_._1413 and 1423824_._3_._peg_._1424 and 1423824_._3_._peg_._1438 and 1423824_._3_._peg_._1442 and 1423824_._3_._peg_._1611 and 1423824_._3_._peg_._1799 and 1423824_._3_._peg_._1805 and 1423824_._3_._peg_._1806 and 1423824_._3_._peg_._1852 and 1423824_._3_._peg_._217 and 1423824_._3_._peg_._282 and 1423824_._3_._peg_._283 and 1423824_._3_._peg_._285 and 1423824_._3_._peg_._286 and 1423824_._3_._peg_._287 and 1423824_._3_._peg_._288 and 1423824_._3_._peg_._289 and 1423824_._3_._peg_._290 and 1423824_._3_._peg_._291 and 1423824_._3_._peg_._292 and 1423824_._3_._peg_._293 and 1423824_._3_._peg_._294 and 1423824_._3_._peg_._295 and 1423824_._3_._peg_._296 and 1423824_._3_._peg_._297 and 1423824_._3_._peg_._298 and 1423824_._3_._peg_._299 and 1423824_._3_._peg_._300 and 1423824_._3_._peg_._301 and 1423824_._3_._peg_._302 and 1423824_._3_._peg_._303 and 1423824_._3_._peg_._304 and 1423824_._3_._peg_._308 and 1423824_._3_._peg_._309 and 1423824_._3_._peg_._311 and 1423824_._3_._peg_._316 and 1423824_._3_._peg_._317 and 1423824_._3_._peg_._354 and 1423824_._3_._peg_._355 and 1423824_._3_._peg_._356 and 1423824_._3_._peg_._430 and 1423824_._3_._peg_._431 and 1423824_._3_._peg_._610 and 1423824_._3_._peg_._622 and 1423824_._3_._peg_._68 and 1423824_._3_._peg_._75 and 1423824_._3_._peg_._765 and 1423824_._3_._peg_._77 and 1423824_._3_._peg_._79 and 1423824_._3_._peg_._808 and 1423824_._3_._peg_._812 and 1423824_._3_._peg_._826 and 1423824_._3_._peg_._832 and 1423824_._3_._peg_._952 | -
CDP-diacylglycerol synthetase (n-C16:1) | CTP + 1,2-dihexadec-9-enoyl-sn-glycerol 3-phosphate ⇌ PPi + H+ + CDP-1,2-dihexadec-9-enoylglycerol | cytosol | 2.7.7.41 | 1423824_._3_._peg_._1616 | -
anteisopentadecanoyl-phosphatidate cytidylyltransferase | CTP + 1,2-dianteisopentadecanoyl-sn-glycerol 3-phosphate ⇌ PPi + H+ + CDP-1,2-dianteisopentadecanoylglycerol | cytosol | 2.7.7.41 | 1423824_._3_._peg_._1616 | -
UDPglucosamine 4-epimerase | UDP-glucosamine ⇌ UDP-galactosamine | cytosol | 5.1.3.16 | 1423824_._3_._peg_._247 or 1423824_._3_._peg_._589 | -
Arbutin 6-phosphate glucohydrolase | H2O + Arbutin-6P ⇌ D-glucose-6-phosphate + Quinol | cytosol | 3.2.1.86 | 1423824_._3_._peg_._1812 or 1423824_._3_._peg_._1912 | -
6-phospho-beta-glucosidase | H2O + Salicin-6P → D-glucose-6-phosphate + Saligenin | cytosol | - | 1423824_._3_._peg_._1812 or 1423824_._3_._peg_._1912 | -
ATP:erythritol 4-phosphotransferase | ATP + Phycite ⇌ ADP + D-Erythritol 4-phosphate | cytosol | 2.7.1.27 | 1423824_._3_._peg_._1554 | -
3-Oxooctodecanoyl-ACP:malonyl-[acyl-carrier-protein] C-acyltransferase (decarboxylating) | hexadecanoyl-acp + Malonyl-acyl-carrierprotein- → CO2 + ACP + 3-Oxooctodecanoyl-ACP | cytosol | 2.3.1.0 | 1423824_._3_._peg_._435 and 1423824_._3_._peg_._439 | -
rxn04132 | H2O + 5-Hydroxyisourate → CO2 + H+ + (R)-Allantoin | cytosol | - | - | -
anteisopentadecanoyl-lipoteichoic acid synthesis (n=24), linked, unsubstituted | 24 CDPglycerol + Diglucosyl-1,2 dianteisopentadecanoylglycerol ⇌ 24 CMP + 24 H+ + Anteisopentadecanoyllipoteichoic acid (n=24), linked, unsubstituted | cytosol | 2.7.8.12 | 1423824_._3_._peg_._334 | -
anteisopentadecanoyl-lipoteichoic acid synthesis (n=24), linked, glucose substituted | 24 UDP-glucose + Anteisopentadecanoyllipoteichoic acid (n=24), linked, unsubstituted ⇌ 24 UDP + Anteisopentadecanoyllipoteichoic acid (n=24), linked, glucose substituted | cytosol | 2.4.1.52 | 1423824_._3_._peg_._337 | -
anteisopentadecanoyl-lipoteichoic acid synthesis (n=24), unlinked, D-alanine substituted | 24 ATP + 24 D-Alanine + Anteisopentadecanoyllipoteichoic acid (n=24), linked, unsubstituted → 24 PPi + 24 AMP + 47 H+ + Anteisopentadecanoyllipoteichoic acid (n=24), linked, D-alanine substituted | cytosol | - | 1423824_._3_._peg_._716 | -
UDPglucose:cis-p-coumarate beta-D-glucosyltransferase | UDP-glucose + cis-p-Coumarate ⇌ UDP + 4'-O-beta-D-Glucosyl-cis-p-coumarate | cytosol | 2.4.1.209 | 1423824_._3_._peg_._450 or 1423824_._3_._peg_._451 | -
ATP:protein-L-histidine N(pi)-phosphotransferase | ATP + Protein histidine ⇌ ADP + H+ + Protein N-pros-phosphohistidine | cytosol | 2.7.13.1 | 1423824_._3_._peg_._1282 | -
L-Serine hydro-lyase (adding homocysteine) | L-Serine + Selenohomocysteine ⇌ H2O + Selenocystathionine | cytosol | 4.2.1.22 | 1423824_._3_._peg_._379 | -
CDP-diacylglycerol synthetase (n-C18:1) | CTP + 1,2-dioctadec-11-enoyl-sn-glycerol 3-phosphate ⇌ PPi + H+ + CDP-1,2-dioctadec-11-enoylglycerol | cytosol | 2.7.7.41 | 1423824_._3_._peg_._1616 | -
rxn06750 | CMP-N-acetylneuraminate + GM2 ⇌ CMP + H+ + GD2 | cytosol | 2.4.99.8 | 1423824_._3_._peg_._1100 | -
CDP-diacylglycerol synthetase (n-C16:0) | CTP + 1,2-dihexadecanoyl-sn-glycerol 3-phosphate ⇌ PPi + H+ + CDP-1,2-dihexadecanoylglycerol | cytosol | 2.7.7.41 | 1423824_._3_._peg_._1616 | -
4-methyl-trans-pent-2-enoyl-ACP:NAD+ oxidoreductase (A-specific) | NADH + H+ + 4-methyl-trans-pent-2-enoyl-ACP → NAD + 4-methyl-pentanoyl-ACP | cytosol | 1.3.1.0 | 1423824_._3_._peg_._445 | -
4-methyl-pentanoyl-ACP:malonyl-[acyl-carrier-protein] C-acyltransferase (decarboxylating) | Malonyl-acyl-carrierprotein- + 4-methyl-pentanoyl-ACP → CO2 + ACP + 6-methyl-3-oxo-heptanoyl-ACP | cytosol | 2.3.1.0 | 1423824_._3_._peg_._435 and 1423824_._3_._peg_._439 | -
12-methyl-trans-tridec-2-enoyl-ACP:NAD+ oxidoreductase (A-specific) | NADH + H+ + 12-methyl-trans-tridec-2-enoyl-ACP → NAD + 12-methyl-tridecanoyl-ACP | cytosol | 1.3.1.0 | 1423824_._3_._peg_._445 | -
12-methyl-tridecanoyl-ACP:malonyl-[acyl-carrier-protein] C-acyltransferase (decarboxylating) | Malonyl-acyl-carrierprotein- + 12-methyl-tridecanoyl-ACP → CO2 + ACP + 14-methyl-3-oxo-pentadecanoyl-ACP | cytosol | 2.3.1.0 | 1423824_._3_._peg_._435 and 1423824_._3_._peg_._439 | -
[Protein]-L-serine epimerase | Protein serine ⇌ [Protein]-D-serine | cytosol | 5.1.1.16 | 1423824_._3_._peg_._984 | -
ADP:D-ribose-5-phosphate adenylyltransferase | ADP + ribose-5-phosphate ⇌ Phosphate + ADPribose | cytosol | 2.7.7.35 | 1423824_._3_._peg_._160 | -
isopentadecanoyl-lipoteichoic acid synthesis (n=24), linked, unsubstituted | 24 CDPglycerol + Diglucosyl-1,2 diisopentadecanoylglycerol ⇌ 24 CMP + 24 H+ + Isopentadecanoyllipoteichoic acid (n=24), linked, unsubstituted | cytosol | 2.7.8.12 | 1423824_._3_._peg_._334 | -
isopentadecanoyl-lipoteichoic acid synthesis (n=24), linked, glucose substituted | 24 UDP-glucose + Isopentadecanoyllipoteichoic acid (n=24), linked, unsubstituted ⇌ 24 UDP + Isopentadecanoyllipoteichoic acid (n=24), linked, glucose substituted | cytosol | 2.4.1.52 | 1423824_._3_._peg_._337 | -
isopentadecanoyl-lipoteichoic acid synthesis (n=24), unlinked, D-alanine substituted | 24 ATP + 24 D-Alanine + Isopentadecanoyllipoteichoic acid (n=24), linked, unsubstituted → 24 PPi + 24 AMP + 48 H+ + Isopentadecanoyllipoteichoic acid (n=24), linked, D-alanine substituted | cytosol | - | 1423824_._3_._peg_._716 | -
CMP-N-acetylneuraminate:alpha-N-acetylneuraminyl-2,3-beta-D-galactoside alpha-2,8-N-acetylneuraminyltransferase | CMP-N-acetylneuraminate + alpha-N-Acetylneuraminyl-2,3-beta-D-galactosyl-R ⇌ CMP + H+ + alpha-N-Acetylneuraminyl-2,8-alpha-N-acetylneuraminyl-2,3-beta-D- galactosyl-R | cytosol | 2.4.99.8 | 1423824_._3_._peg_._1100 | -
S-Methyl-3-phospho-1-thio-D-glycerate phosphohydrolase | H2O + S-Methyl-3-phospho-1-thio-D-glycerate ⇌ Phosphate + H+ + S-Methyl-1-thio-D-glycerate | cytosol | 3.1.3.14 | 1423824_._3_._peg_._1471 | -
Lysolecithin 2,3-acylmutase | 3-Lysolecithin ⇌ 2-Lysolecithin | cytosol | 5.4.1.1 | 1423824_._3_._peg_._1313 | -
isopentadecanoyl-phosphatidate cytidylyltransferase | CTP + 1,2-diisopentadecanoyl-sn-glycerol 3-phosphate ⇌ PPi + H+ + CDP-1,2-diisopentadecanoylglycerol | cytosol | 2.7.7.41 | 1423824_._3_._peg_._1616 | -
Dihydrolipoamide:NAD+ oxidoreductase | NAD + Dihydrolipoamide ⇌ NADH + H+ + Lipoamide | cytosol | 1.8.1.4 | 1423824_._3_._peg_._1210 | -
6-phospho-beta-D-glucosyl-(1->4)-D-glucose 6-phosphoglucohydrolase | H2O + cellobiose 6-phoshate → D-Glucose + D-glucose-6-phosphate | cytosol | 3.2.1.86 | (1423824_._3_._peg_._1812 or 1423824_._3_._peg_._1912) or (1423824_._3_._peg_._1812 or 1423824_._3_._peg_._1912) | -
8-methyl-trans-non-2-enoyl-ACP:NAD+ oxidoreductase (A-specific) | NADH + H+ + 8-methyl-trans-non-2-enoyl-ACP → NAD + 8-methyl-nonanoyl-ACP | cytosol | 1.3.1.0 | 1423824_._3_._peg_._445 | -
8-methyl-nonanoyl-ACP:malonyl-[acyl-carrier-protein] C-acyltransferase (decarboxylating) | Malonyl-acyl-carrierprotein- + 8-methyl-nonanoyl-ACP → CO2 + ACP + 10-methyl-3-oxo-undecanoyl-ACP | cytosol | 2.3.1.0 | 1423824_._3_._peg_._435 and 1423824_._3_._peg_._439 | -
myristoyl-lipoteichoic acid synthesis (n=24), linked, unsubstituted | 24 CDPglycerol + Diglucosyl-1,2 dimyristoylglycerol ⇌ 24 CMP + 24 H+ + Myristoyllipoteichoic acid (n=24), linked, unsubstituted | cytosol | 2.7.8.12 | 1423824_._3_._peg_._334 | -
myristoyl-lipoteichoic acid synthesis (n=24), unlinked, D-alanine substituted | 24 ATP + 24 D-Alanine + Myristoyllipoteichoic acid (n=24), linked, unsubstituted → 24 PPi + 24 AMP + 50 H+ + Myristoyllipoteichoic acid (n=24), linked, D-alanine substituted | cytosol | - | 1423824_._3_._peg_._716 | -
myristoyl-lipoteichoic acid synthesis (n=24), linked, glucose substituted | 24 UDP-glucose + Myristoyllipoteichoic acid (n=24), linked, unsubstituted ⇌ 24 UDP + Myristoyllipoteichoic acid (n=24), linked, glucose substituted | cytosol | 2.4.1.52 | 1423824_._3_._peg_._337 | -
Undecaprenyl-diphospho-N-acetylmuramoyl-(N-acetylglucosamine)- | ATP + NH3 + Undecaprenyl-diphospho-N-acetylmuramoyl--N-acetylglucosamine-L-ala-D-glu-meso-2-6-diaminopimeloyl-D-ala-D-ala → ADP + Phosphate + H+ + Undecaprenyl-diphospho-N-acetylmuramoyl-(N-acetylglucosamine)-L-alanyl-D-glutaminyl-meso-2,6-diaminopimeloyl-D-alanyl-D-alanine | cytosol | 6.3.1.2 | 1423824_._3_._peg_._1337 | -
CDP-glycerol:poly(glycerophosphate) glycerophosphotransferase | 45 CDPglycerol + N-Acetyl-beta-D-mannosaminyl-1,4-N-acetyl-D- glucosaminyldiphosphoundecaprenol ⇌ 45 CMP + 45 H+ + Prenol-45n teichoic acid | cytosol | 2.7.8.12 | 1423824_._3_._peg_._334 and 1423824_._3_._peg_._334 | -
Poly(glycerol-phosphate) alpha-glucosyltransferase | 45 UDP-glucose + Prenol-45n teichoic acid ⇌ 45 UDP + Prenol-45n teichoic acid-glucose substituted | cytosol | 2.4.1.52 | 1423824_._3_._peg_._337 | -
D-alanine-poly(phosphoribitol) ligase | 45 ATP + 45 D-Alanine + Prenol-45n teichoic acid → 45 PPi + 45 AMP + 90 H+ + Prenol-45n teichoic acid-alanine substituted | cytosol | 6.1.1.13 | 1423824_._3_._peg_._713 and 1423824_._3_._peg_._714 and 1423824_._3_._peg_._716 | -
adenylate kinase (Inorganic triphosphate) | AMP + Triphosphate ⇌ ADP + PPi | cytosol | - | 1423824_._3_._peg_._306 | -
rxn04133 | H2O + 5-Hydroxyisourate → CO2 + H+ + Allantoin | cytosol | - | - | -
palmitoyl-lipoteichoic acid synthesis (n=24), linked, unsubstituted | 24 CDPglycerol + Diglucosyl-1,2 dipalmitoylglycerol ⇌ 24 CMP + 24 H+ + Palmitoyllipoteichoic acid (n=24), linked, unsubstituted | cytosol | 2.7.8.12 | 1423824_._3_._peg_._334 | -
palmitoyl-lipoteichoic acid synthesis (n=24), linked, glucose substituted | 24 UDP-glucose + Palmitoyllipoteichoic acid (n=24), linked, unsubstituted ⇌ 24 UDP + Palmitoyllipoteichoic acid (n=24), linked, glucose substituted | cytosol | 2.4.1.52 | 1423824_._3_._peg_._337 | -
palmitoyl-lipoteichoic acid synthesis (n=24), unlinked, D-alanine substituted | 24 ATP + 24 D-Alanine + Palmitoyllipoteichoic acid (n=24), linked, unsubstituted → 24 PPi + 24 AMP + 48 H+ + Palmitoyllipoteichoic acid (n=24), linked, D-alanine substituted | cytosol | - | 1423824_._3_._peg_._716 | -
hydrogen peroxide reductase (thioredoxin) | H2O2 + trdrd → 2 H2O + trdox | cytosol | 1.11.1.- | Thioredoxin | -
trans-Octodec-2-enoyl-ACP:NAD+ oxidoreductase (A-specific) | NADH + H+ + trans-Octodec-2-enoyl-ACP → NAD + Octodecanoyl-ACP | cytosol | 1.3.1.0 | 1423824_._3_._peg_._445 | -
rxn06759 | CMP-N-acetylneuraminate + GM1 ⇌ CMP + H+ + GD1b | cytosol | 2.4.99.8 | 1423824_._3_._peg_._1100 | -
CDP-diacylglycerol synthetase (n-C14:0) | CTP + 1,2-ditetradecanoyl-sn-glycerol 3-phosphate ⇌ PPi + H+ + CDP-1,2-ditetradecanoylglycerol | cytosol | 2.7.7.41 | 1423824_._3_._peg_._1616 | -
S-Alkyl-L-cysteine S-oxide alkyl-sulfenate-lyase | S-Alkyl-L-cysteine S-oxide ⇌ Dehydroalanine + Alkyl sulfenate | cytosol | 4.4.1.4 | 1423824_._3_._peg_._1111 | -
2-dehydropantoate formaldehyde-lyase (3-methyl-2-oxobutanoate-forming) | 2-Dehydropantoate ⇌ Formaldehyde + 3-Methyl-2-oxobutanoate | cytosol | 2.1.2.11, 4.1.2.12 | 1423824_._3_._peg_._1115 | -
formaldehyde:NAD+ oxidoreductase (mycothiol-formylating) | NAD + Formaldehyde + Mycothiol ⇌ NADH + H+ + S-Formylmycothiol | cytosol | 1.2.1.-, 1.2.1.66 | 1423824_._3_._peg_._1608 | -
TECA4S | H2O + 30 UDP-glucose + 30 UDP-N-acetyl-D-galactosamine → 30 UDP + 30 H+ + 30 UMP + tcam | cytosol | - | - | -
2-octaprenyl-6-methoxyphenol hydroxylase | O2 + 2-Octaprenyl-6-methoxyphenol → H2O + 2-Octaprenyl-6-methoxy-1,4-benzoquinone | cytosol | - | - | -
Lysophospholipase L2 (2-acylglycerophosphoethanolamine, n-C18:0) | H+ + Glycerophosphoethanolamine + ocdca → H2O + 2-Acyl-sn-glycero-3-phosphoethanolamine (n-C18:0) | cytosol | 3.1.1.5 | - | -
Phospholipase A1 (phosphatidylethanolamine, n-C18:0) (periplasm) | H+ + ocdca + 2-Acyl-sn-glycero-3-phosphoethanolamine (n-C18:0) → H2O + phosphatidylethanolamine dioctadecanoyl | cytosol | 3.1.1.32 | - | -
Lysophospholipase L1 (2-acylglycerophosphoglycerol, n-C18:0) (periplasm) | H+ + ocdca + Glycerophosphoglycerol → H2O + 1-Acyl-sn-glycero-3-phosphoglycerol octadecanoyl | cytosol | 3.1.1.5 | - | -
Phospholipase A2 (phosphatidylglycerol, n-C18:0) (periplasm) | H+ + ocdca + 1-Acyl-sn-glycero-3-phosphoglycerol octadecanoyl → H2O + Phosphatidylglycerol dioctadecanoyl | cytosol | 3.1.1.4 | - | -
stearoyl-cardiolipin synthase | 2 Phosphatidylglycerol dioctadecanoyl → Glycerol + Stearoylcardiolipin (B. subtilis) | cytosol | - | - | -
trans-hexaprenyltranstransferase | Isopentenyldiphosphate + all-trans-Hexaprenyl diphosphate → PPi + H+ + all-trans-Heptaprenyl diphosphate | cytosol | 2.5.1.-, 2.5.1.30 | - | -
rxn12008 | Isopentenyldiphosphate + all-trans-Heptaprenyl diphosphate → PPi + H+ + Farnesylfarnesylgeraniol | cytosol | 2.5.1.- | - | -
2-octaprenylphenol hydroxylase | O2 + 2 2-Octaprenylphenol → 2 2-Octaprenyl-6-hydroxyphenol | cytosol | - | - | -
L-Serine hydro-lyase (adding homocysteine) | L-Serine + Homocysteine ⇌ H2O + Cystathionine | cytosol | 4.2.1.22 | 1423824_._3_._peg_._379 or 1423824_._3_._peg_._379 | -
Cystathionine L-homocysteine-lyase (deaminating) | H2O + Cystathionine → NH3 + Pyruvate + Homocysteine | cytosol | 4.4.1.8 | 1423824_._3_._peg_._1111 | -
biotin-carboxyl-carrier-protein:carbon-dioxide ligase (ADP-forming) | ATP + H2CO3 + Holo-[carboxylase] ⇌ ADP + Phosphate + H+ + Carboxybiotin-carboxyl-carrier protein | cytosol | 6.3.4.14 | 1423824_._3_._peg_._440 and 1423824_._3_._peg_._442 | -
Acetyl-CoA:carbon-dioxide ligase (ADP-forming) | Acetyl-CoA + Carboxybiotin-carboxyl-carrier protein → Malonyl-CoA + Holo-[carboxylase] | cytosol | 6.4.1.2 | 1423824_._3_._peg_._443 and 1423824_._3_._peg_._444 | -
S-Adenosyl-L-methionine:[myelin-basic-protein]-arginine Nw-methyltransferase | S-Adenosyl-L-methionine + [Myelin basic protein]-arginine ⇌ S-Adenosyl-homocysteine + H+ + [Myelin basic protein]-N(omega)-methylarginine | cytosol | 2.1.1.126 | 1423824_._3_._peg_._607 | -
S-adenosylmethione:2-demthylmenaquinone methyltransferase (menaquinone 7) | S-Adenosyl-homocysteine + H+ + Menaquinone 7 → S-Adenosyl-L-methionine + 2dmmq7 | cytosol | - | - | -
S-adenosylmethione:2-demethylmenaquinone methyltransferase | S-Adenosyl-L-methionine + 2-Demethylmenaquinone 8 → S-Adenosyl-homocysteine + H+ + Menaquinone 8 | cytosol | - | - | -
L-Lactate dehydrogenase (menaquinone) | L-Lactate + Menaquinone 8 → Pyruvate + Menaquinol 8 | cytosol | 1.1.2.3 | 1423824_._3_._peg_._111 or 1423824_._3_._peg_._1722 | -
1,4-dihydroxy-2-naphthoate octaprenyltransferase | NADH + CO2 + PPi + H+ + 2dmmq7 → NAD + 1-4-Dihydroxy-2-naphthoate + all-trans-Heptaprenyl diphosphate | cytosol | - | - | -